AGORA2 Lachnobacterium bovis C6A12: NAD metabolism
Organism: Lachnobacterium bovis C6A12
15 reactions and 10 genes.
Reactions are grouped by the subsystem they have in other AGORA2 strains.

reaction | equation | compartment | EC | gene rule | PMID
L-aspartate oxidase | L-aspartate + H2O + O2 => Hydrogen peroxide + Ammonium + Oxaloacetate | cytoplasm | 1.4.3.16 | T535_RS0100475 | -
L-aspartate oxidase | L-aspartate + Fumarate => H+ + Iminoaspartate + Succinate | cytoplasm | 1.4.3.16 | - | -
quinolinate synthase | Dihydroxyacetone phosphate + Iminoaspartate => 2 H2O + phosphate + quinolinate(2-) | cytoplasm | 4.1.99.- | T535_RS0100470 | -
Nicotinate-Nucleotide Diphosphorylase (Carboxylating) | 2 H+ + 5-Phospho-alpha-D-ribose 1-diphosphate + quinolinate(2-) => CO2 + Nicotinate D-ribonucleotide + Diphosphate | cytoplasm | 2.4.2.19 | T535_RS0100480 | -
Nicotinate-Nucleotide Adenylyltransferase | ATP + H+ + Nicotinate D-ribonucleotide => Deamino-NAD+ + Diphosphate | cytoplasm | 2.7.7.1, 2.7.7.18 | T535_RS0105050 | -
NAD synthase (nh3) | ATP + Deamino-NAD+ + Ammonium => AMP + H+ + NAD+ + Diphosphate | cytoplasm | 6.3.1.5, 6.3.5.1 | T535_RS0109500 | -
NAD Synthase (Glutamine-Hydrolysing) | ATP + Deamino-NAD+ + L-glutamine + H2O => AMP + L-glutamate + H+ + NAD+ + Diphosphate | cytoplasm | 6.3.5.1 | T535_RS0109500 | -
Nicotinate-nucleotide dimethylbenzimidazole phosphoribosyltransferase | 5,6-Dimethylbenzimidazole + Nicotinate D-ribonucleotide => N1-(5-Phospho-alpha-D-ribosyl)-5,6-dimethylbenzimidazole + H+ + Nicotinate | cytoplasm | 2.4.2.21 | T535_RS0101830 | -
NAPRTase | H+ + Nicotinate + 5-Phospho-alpha-D-ribose 1-diphosphate => Nicotinate D-ribonucleotide + Diphosphate | cytoplasm | 2.4.2.11 | T535_RS0111210 | -
nucleotide phosphatase | H+ + Nicotinate + alpha-D-Ribose 1-phosphate <=> Nicotinate D-ribonucleoside + phosphate | cytoplasm | 2.4.2.1 | T535_RS0104400 | -
L-aspartate oxidase | L-aspartate + O2 => Hydrogen peroxide + H+ + Iminoaspartate | cytoplasm | 1.4.3.16 | T535_RS0100475 | -
NAD Kinase | ATP + NAD+ => ADP + H+ + NADP+ | cytoplasm | 2.7.1.23 | T535_RS0103075 | -
NAD kinase (dTTP) | dTTP + NAD+ => dTDP + H+ + NADP+ | cytoplasm | 2.7.1.23 | T535_RS0103075 | -
Purine-Nucleoside Phosphorylase | phosphate + N-Ribosylnicotinamide <=> H+ + Nicotinamide + alpha-D-Ribose 1-phosphate | cytoplasm | 2.4.2.-, 2.4.2.1 | T535_RS0104400 | -
nicotinamidase | H2O + Nicotinamide => Nicotinate + Ammonium | cytoplasm | 3.5.1.19 | T535_RS0111205 | -

Genes: T535_RS0100475, T535_RS0103075, T535_RS0109500, T535_RS0111210, T535_RS0111205, T535_RS0105050, T535_RS0101830, T535_RS0100480, T535_RS0104400, T535_RS0100470